One subsystem of Generated by homology with MetaCyc database (JunGeng/Microbiota-D3), a genome-scale metabolic model of an organism or community that the file does not name: 3 reactions and 2 genes.

1. phosphopantothenoylcysteine synthetase, EC 6.3.2.5
   (R)-4'-phosphopantothenate + CTP + L-cysteine => CMP + diphosphate + H+ + (R)-4'-phosphopantothenoyl-L-cysteine  (system)
   Genes: YP_007823888.1

2. phosphopantothenoylcysteine decarboxylase;4'-phosphopantothenoylcysteine decarboxylase, EC 4.1.1.36
   H+ + (R)-4'-phosphopantothenoyl-L-cysteine => CO2 + 4'-phosphopantetheine  (system)
   Genes: YP_007823888.1

3. 4'-phosphopantetheine adenylyltransferase;pantetheine-phosphate adenylyltransferase;4'-phosphopantotheine adenylyltransferase, EC 2.7.7.3
   ATP + 4'-phosphopantetheine + H+ => 3'-dephospho-CoA + diphosphate  (system)
   Genes: YP_007824673.1

Subsystem: coenzyme A biosynthesis I (prokaryotic)